One subsystem of AGORA2 Salmonella enterica subsp enterica serovar Agona str 21 H 10, a genome-scale metabolic model of Salmonella enterica subsp enterica serovar Agona str 21 H 10, version 2.01: 84 reactions and 68 genes.

- 2,3-cyclic UMP(1-) + H2O -> 3-UMP(2-) + H+ in the cytosol. 2,3-Cyclic UMP 3-nucleotidohydrolase (EC 3.1.4.16), encoded by WP_000589380.1 or SA21_RS24910.
- 2,3-Cyclic CMP + H2O -> 3-cmp + H+ in the cytosol. 2,3-Cyclic CMP 3-nucleotidohydrolase (EC 3.1.4.16), encoded by WP_000589380.1 or SA21_RS24910.
- 2,3-Cyclic AMP + H2O -> 3-AMP(2-) + H+ in the cytosol. 2,3-Cyclic AMP 3-nucleotidohydrolase (EC 3.1.4.16), encoded by WP_000589380.1 or SA21_RS24910.
- 2,3-Cyclic GMP + H2O -> 3-GMP + H+ in the cytosol. 2,3-Cyclic GMP 3-nucleotidohydrolase (EC 3.1.4.16), encoded by WP_000589380.1 or SA21_RS24910.
- AMP + ATP <-> 2 ADP in the cytosol. Adenylate Kinase (EC 2.7.4.3), encoded by 1265650.3.2274_17.peg.
- AMP + triphosphate(5-) <-> ADP + Diphosphate in the cytosol. adenylate kinase (Inorganic triphosphate) (EC 2.7.4.3), encoded by WP_001220237.1 or SA21_RS17105.
- AMP + GTP <-> ADP + GDP in the cytosol. Adentylate Kinase (GTP) (EC 2.7.4.10, 2.7.4.4), encoded by 1265650.3.2274_17.peg.
- ATP -> 3,5-cyclic AMP(1-) + Diphosphate in the cytosol. Adenylate Cyclase (EC 4.6.1.1), encoded by (SA21_RS25630 or SA21_RS23695 or WP_000281716.1) or (SA21_RS25630 or SA21_RS23695 or WP_000281716.1).
- 3,5-cyclic AMP(1-) + H2O -> AMP + H+ in the cytosol. 3, 5-Cyclic-Nucleotide Phosphodiesterase (EC 3.1.4.17, 3.1.4.53), encoded by SA21_RS08785.
- ADPribose + H2O -> AMP + 2 H+ + alpha-D-Ribose 5-phosphate in the cytosol. ADPribose Diphosphatase (EC 3.6.1.13), encoded by SA21_RS08795.
- AMP + H2O -> Adenine + alpha-D-Ribose 5-phosphate in the cytosol. AMP nucleosidase (EC 3.2.2.4), encoded by WP_000428200.1 or SA21_RS21990.
- Adenosine + phosphate <-> Adenine + alpha-D-Ribose 1-phosphate in the cytosol. Purine-Nucleoside Phosphorylase (Adenosine) (EC 2.4.2.1), encoded by SA21_RS12795 or SA21_RS26950 or (WP_001119748.1 or WP_000224864.1).
- phosphate + xanthosine <-> alpha-D-Ribose 1-phosphate + Xanthine in the cytosol. Purine-Nucleoside Phosphorylase (Xanthosine) (EC 2.4.2.-, 2.4.2.1), encoded by SA21_RS12795 or SA21_RS26950 or (WP_000224864.1 or WP_001119748.1).
- P(1),P(4)-bis(5-adenosyl) tetraphosphate(4-) + H2O -> 2 ADP + 2 H+ in the cytosol. Ap4A hydrolase (EC 3.6.1.41), encoded by SA21_RS09000.
- H2O + adenosine 3,5-bismonophosphate(4-) -> AMP + phosphate in the cytosol. 3, 5-Bisphosphate Nucleotidase (EC 3.1.3.7, 3.1.3.97), encoded by SA21_RS24905 or WP_001241923.1.
- 3,5-Cyclic nucleotide + H2O <-> Nucleoside 5-phosphate in the cytosol. 3,5-Cyclic-nucleotide 5-nucleotidohydrolase, encoded by SA21_RS08785.
- ATP + Cytidine -> ADP + CMP + H+ in the cytosol. ATPcytidine 5-Phosphotransferase (EC 2.7.1.213, 2.7.1.48), encoded by SA21_RS21385 or WP_000132082.1 or (SA21_RS07780 or WP_000806795.1).
- Cytidine + GTP -> CMP + GDP + H+ in the cytosol. cytidine kinase (GTP) (EC 2.7.1.213, 2.7.1.48), encoded by SA21_RS21385 or WP_000132082.1 or (WP_000806795.1 or SA21_RS07780).
- ATP + CMP <-> ADP + CDP in the cytosol. Cytidylate Kinase (CMP) (EC 2.7.4.14, 2.7.4.25), encoded by SA21_RS19410 or WP_000125007.1.
- AMP + CTP <-> ADP + CDP in the cytosol. adenylate kinase (CTP), encoded by 1265650.3.2274_17.peg.
- ATP + CDP <-> ADP + CTP in the cytosol. Nucleoside-Diphosphate Kinase (ATP:CDP) (EC 2.7.4.6), encoded by SA21_RS23935 or WP_000963846.1.
- CTP + H2O + H+ -> Ammonium + UTP in the cytosol. dCTP deaminase (EC 3.5.4.13), encoded by WP_001234783.1 or SA21_RS21390.
- ATP + Ammonium + UTP -> ADP + CTP + 2 H+ + phosphate in the cytosol. CTP Synthase (NH3) (EC 6.3.4.2), encoded by SA21_RS07625 or (WP_000207646.1 or SA21_RS11475).
- CTP + Reduced thioredoxin -> dCTP + H2O + Oxidized thioredoxin in the cytosol. ribonucleoside-triphosphate reductase (CTP) (EC 1.17.4.2), encoded by SA21_RS24670.
- AMP + dCTP <-> ADP + dCDP in the cytosol. adenylate kinase (dCTP), encoded by 1265650.3.2274_17.peg.
- ATP + dCMP <-> ADP + dCDP in the cytosol. Cytidylate Kinase (dCMP) (EC 2.7.4.13, 2.7.4.14, 2.7.4.25), encoded by SA21_RS19410 or WP_000125007.1.
- ATP + dCDP <-> ADP + dCTP in the cytosol. Nucleoside-Diphosphate Kinase (ATP:dCDP) (EC 2.7.4.6), encoded by SA21_RS23935 or WP_000963846.1.
- dCTP + H2O + H+ -> dUTP + Ammonium in the cytosol. dCTP deaminase (EC 3.5.4.13), encoded by WP_001234783.1 or SA21_RS21390.
- AMP + dUTP <-> ADP + dUDP in the cytosol. adenylate kinase (dUTP), encoded by 1265650.3.2274_17.peg.
- ATP + dUDP <-> ADP + dUTP in the cytosol. Nucleoside-Diphosphate Kinase (ATP:dUDP) (EC 2.7.4.6), encoded by SA21_RS23935 or WP_000963846.1.
- ATP + dUMP <-> ADP + dUDP in the cytosol. ATP:dUMP Phosphotransferase (EC 3.2.1.18), encoded by SA21_RS27630 or WP_000046966.1.
- Cytidine + UTP -> CMP + H+ + UDP in the cytosol. UTPcytidine 5-phosphotransferase (EC 2.7.1.48), encoded by SA21_RS21385 or WP_000132082.1 or (SA21_RS07780 or WP_000806795.1).
- ATP + UDP <-> ADP + UTP in the cytosol. Nucleoside-Diphosphate Kinase (ATP:UDP) (EC 2.7.4.6), encoded by 1265650.3.3799_16.peg.
- Reduced thioredoxin + UTP -> dUTP + H2O + Oxidized thioredoxin in the cytosol. ribonucleoside-triphosphate reductase (UTP) (EC 1.17.4.2), encoded by SA21_RS24670.
- AMP + UTP <-> ADP + UDP in the cytosol. Uridine triphosphate:AMP phosphotransferase (EC 2.7.4.10), encoded by 1265650.3.2274_17.peg.
- CDP + Reduced thioredoxin -> dCDP + H2O + Oxidized thioredoxin in the cytosol. Ribonucleoside-Diphosphate Reductase (CDP) (EC 1.17.4.1), encoded by SA21_RS12130 or (SA21_RS10545 and SA21_RS10535 and SA21_RS10540) or SA21_RS12135.
- ATP + dGMP <-> ADP + dGDP in the cytosol. Deoxyguanylate Kinase (dGMP:ATP) (EC 2.7.4.12, 2.7.4.13, 2.7.4.8), encoded by (WP_000046966.1 or SA21_RS27630) or (SA21_RS27630 or WP_000046966.1).
- AMP + dGTP <-> ADP + dGDP in the cytosol. adenylate kinase (dGTP), encoded by 1265650.3.2274_17.peg.
- ATP + dGDP <-> ADP + dGTP in the cytosol. Nucleoside-Diphosphate Kinase (ATP:dGDP) (EC 2.7.4.6), encoded by SA21_RS23935 or WP_000963846.1.
- ATP + Deoxyuridine -> ADP + dUMP + H+ in the cytosol. Deoxyuridine Kinase (ATP:Deoxyuridine) (EC 2.7.1.145, 2.7.1.21), encoded by (SA21_RS19135 or WP_000068097.1) or WP_001173663.1.
- dUMP + 5,10-Methylenetetrahydrofolate -> 7,8-Dihydrofolate + dTMP in the cytosol. Thymidylate Synthase (EC 2.1.1.45), encoded by 1265650.3.197_20.peg.
- ATP + dTMP -> ADP + dTDP in the cytosol. DTMP Kinase (EC 2.7.4.12, 2.7.4.13, 2.7.4.9), encoded by WP_000535396.1 or SA21_RS20485.
- AMP + dTTP <-> ADP + dTDP in the cytosol. adenylate kinase (dTTP), encoded by 1265650.3.2274_17.peg.
- ATP + dTDP <-> ADP + dTTP in the cytosol. Nucleoside-Diphosphate Kinase (ATP:dTDP) (EC 2.7.4.6), encoded by SA21_RS23935 or WP_000963846.1.
- Deoxyuridine + phosphate <-> 2-Deoxy-D-ribose 1-phosphate + uracil in the cytosol. Deoxyuridine Phosphorylase (EC 2.4.2.1, 2.4.2.2, 2.4.2.3, 2.4.2.4), encoded by SA21_RS12795 or (WP_000224864.1 or WP_001119748.1).
- Guanosine 3-diphosphate 5-triphosphate + H2O -> H+ + phosphate + Guanosine 3,5-bis(diphosphate) in the cytosol. guanosine-5-triphosphate,3-diphosphate diphosphatase (EC 3.6.1.40), encoded by WP_001089447.1 or SA21_RS23800.
- H2O + Guanosine 3,5-bis(diphosphate) -> GDP + Diphosphate in the cytosol. guanosine-3,5-bis(diphosphate) 3-diphosphatase (EC 3.1.7.2), encoded by SA21_RS07680 or SA21_RS27640.
- H2O + Inosine -> Hypoxanthine + D-ribose in the cytosol. Inosine hydrolase (EC 3.2.2.8), encoded by SA21_RS12405.
- ATP + GDP <-> ADP + GTP in the cytosol. Nucleoside-Diphosphate Kinase (ATP:GDP) (EC 2.7.4.6), encoded by SA21_RS23935 or WP_000963846.1.
- ATP + dIDP <-> ADP + dITP(4-) in the cytosol. Nucleoside-Diphosphate Kinase (ATP:DIDP) (EC 2.7.4.6), encoded by WP_000963846.1.
- ATP + Nucleoside phosphate <-> ADP + Nucleoside diphosphate in the cytosol. ATP:nucleoside-phosphate phosphotransferase, encoded by SA21_RS27630 or WP_000046966.1.
- dAMP(2-) + H2O -> 2-deoxyadenosine + phosphate in the cytosol. 5-Nucleotidase (dAMP) (EC 3.1.3.5, 3.1.3.89), encoded by SA21_RS22935 or SA21_RS17075 or SA21_RS12490.
- 2-deoxyadenosine + H2O + H+ -> Deoxyinosine + Ammonium in the cytosol. Deoxyadenosine Deaminase (EC 3.5.4.4), encoded by SA21_RS09940 or WP_000565565.1.
- AMP + H2O -> Adenosine + phosphate in the cytosol. 5-Nucleotidase (AMP) (EC 3.1.3.5), encoded by SA21_RS12490 or SA21_RS17075 or SA21_RS22935.
- Adenosine + ATP -> ADP + AMP + H+ in the cytosol. Adenosine Kinase (EC 2.7.1.20, 2.7.1.74), encoded by WP_001270913.1 or SA21_RS09265.
- dGMP + H2O -> Deoxyguanosine + phosphate in the cytosol. 5-Nucleotidase (dGMP) (EC 3.1.3.5, 3.1.3.89), encoded by SA21_RS22935 or SA21_RS17075 or SA21_RS12490.
- 3,5-cyclic GMP(1-) + H2O -> GMP + H+ in the cytosol. 3, 5-Cyclic-Nucleotide Phosphodiesterase (EC 3.1.4.17, 3.1.4.35), encoded by SA21_RS08785.
- ATP + GMP <-> ADP + GDP in the cytosol. Guanylate Kinase (GMP:ATP) (EC 2.7.4.8), encoded by (SA21_RS27630 or WP_000046966.1) or (SA21_RS27630 or WP_000046966.1).
- dATP + GMP <-> dADP + GDP in the cytosol. guanylate kinase (GMPdATP) (EC 2.7.4.8), encoded by SA21_RS27630 or WP_000046966.1.
- AMP + dATP <-> ADP + dADP in the cytosol. adenylate kinase (dATP), encoded by 1265650.3.2274_17.peg.
- ATP + dADP <-> ADP + dATP in the cytosol. Nucleoside-Diphosphate Kinase (ATP:dADP) (EC 2.7.4.6), encoded by SA21_RS23935 or WP_000963846.1.
- ATP + dAMP(2-) <-> ADP + dADP in the cytosol. ATP:AMP Phosphotransferase Ec:2.7.4.11, encoded by WP_001220237.1 or SA21_RS17105.
- GMP + 2 H+ + NADPH -> IMP + NADP+ + Ammonium in the cytosol. GMP Reductase (EC 1.7.1.7), encoded by 1265650.3.519.peg.
- L-aspartate + GTP + IMP -> N6-(1,2-Dicarboxyethyl)-AMP + GDP + 2 H+ + phosphate in the cytosol. Adenylosuccinate Synthase (EC 6.3.4.4), encoded by 1265650.3.4058.peg.
- H2O + IMP + NAD+ -> H+ + NADH + Xanthosine 5-phosphate in the cytosol. IMP Dehydrogenase (EC 1.1.1.205), encoded by 1265650.3.2763_19.peg.
- ATP + L-glutamine + H2O + Xanthosine 5-phosphate -> AMP + L-glutamate + GMP + 2 H+ + Diphosphate in the cytosol. GMP Synthase (EC 6.3.5.2), encoded by 1265650.3.2764_17.peg.
- GMP + H2O -> Guanosine + phosphate in the cytosol. 5-Nucleotidase (GMP) (EC 3.1.3.5), encoded by SA21_RS17075 or SA21_RS22935 or SA21_RS12490.
- Guanosine + H2O -> Guanine + D-ribose in the cytosol. Guanosine ribohydrolase (EC 3.2.2.1), encoded by SA21_RS12405.
- ATP + Guanosine -> ADP + GMP + H+ in the cytosol. guanosine kinase (EC 2.7.1.73), encoded by SA21_RS17090.
- Guanosine + H2O + H+ <-> Ammonium + xanthosine in the cytosol. Guanosine Aminohydrolase (EC 3.5.4.15), encoded by SA21_RS21605.
- H2O + xanthosine -> D-ribose + Xanthine in the cytosol. Xanthosine hydrolase (EC 3.2.2.8), encoded by SA21_RS12405.
- H2O + Xanthosine 5-phosphate -> phosphate + xanthosine in the cytosol. 5-Nucleotidase (XMP) (EC 3.1.3.5), encoded by SA21_RS12490 or SA21_RS17075 or SA21_RS22935.
- ADP + Reduced thioredoxin -> dADP + H2O + Oxidized thioredoxin in the cytosol. Ribonucleoside-Diphosphate Reductase (ADP) (EC 1.17.4.1), encoded by SA21_RS12130 or (SA21_RS10535 and SA21_RS10545 and SA21_RS10540) or SA21_RS12135.
- GDP + Reduced thioredoxin -> dGDP + H2O + Oxidized thioredoxin in the cytosol. Ribonucleoside-Diphosphate Reductase (GDP) (EC 1.17.4.1), encoded by SA21_RS12130 or (SA21_RS10540 and SA21_RS10545 and SA21_RS10535) or SA21_RS12135.
- Reduced thioredoxin + UDP -> dUDP + H2O + Oxidized thioredoxin in the cytosol. Ribonucleoside-Diphosphate Reductase (UDP) (EC 1.17.4.1), encoded by SA21_RS12130 or (SA21_RS10535 and SA21_RS10545 and SA21_RS10540) or SA21_RS12135.
- ATP + Reduced thioredoxin -> dATP + H2O + Oxidized thioredoxin in the cytosol. ribonucleoside-triphosphate reductase (ATP) (EC 1.17.4.2), encoded by SA21_RS24670.
- GTP + Reduced thioredoxin -> dGTP + H2O + Oxidized thioredoxin in the cytosol. ribonucleoside-triphosphate reductase (GTP) (EC 1.17.4.2), encoded by SA21_RS24670.
- ATP + H+ + sulfate -> 5-adenylyl sulfate(2-) + Diphosphate in the cytosol. Sulfate Adenylyltransferase (EC 2.7.7.4), encoded by 1265650.3.113_9.peg or 1265650.3.114_10.peg.
- 5-adenylyl sulfate(2-) + ATP -> ADP + H+ + Phosphoadenosine phosphosulfate in the cytosol. Adenylyl-Sulfate Kinase (EC 2.7.1.25), encoded by 1265650.3.112.peg.
- H2O + Phosphoadenosine phosphosulfate -> 5-adenylyl sulfate(2-) + phosphate in the cytosol. 3, 5-Bisphosphate Nucleotidase (Paps) (EC 3.1.3.7), encoded by WP_001241923.1.
- ATP + Thymidine -> ADP + dTMP + H+ in the cytosol. Thymidine Kinase (ATP:Thymidine) (EC 2.7.1.145, 2.7.1.21), encoded by (WP_000068097.1 or SA21_RS19135) or WP_001173663.1.
- ATP + UMP <-> ADP + UDP in the cytosol. UMP Kinase (EC 2.7.4.14, 2.7.4.22, 2.7.4.4), encoded by (WP_001220237.1 or SA21_RS17105) or (WP_000046966.1 or SA21_RS27630).
- Cytidine + ITP(3-) -> CMP + H+ + IDP(3-) in the cytosol. ITPcytidine 5-phosphotransferase (EC 2.7.4.14), encoded by (SA21_RS19410 or WP_000125007.1) or (SA21_RS07780 or WP_000806795.1).
- ATP + IDP(3-) <-> ADP + ITP(3-) in the cytosol. Nucleoside-Diphosphate Kinase (ATP:IDP) (EC 2.7.4.6), encoded by SA21_RS23935 or WP_000963846.1.

Subsystem: Nucleotide interconversion